Organism: Mus musculus
Category: Metabolic

Description
A triglyceride (TG, triacylglycerol, TAG, or triacylglyceride) is an ester derived from glycerol and three fatty acids. Triglycerides are the main constituents of body fat in humans and other animals, as well as vegetable fat. They are also present in the blood to enable the bidirectional transference of adipose fat and blood glucose from the liver, and are a major component of human skin oils (Wikipedia). De novo biosynthesis of triglycerides is also known as the phosphatidic acid pathway, and it is mainly associated with the liver and adipose tissue. All membrane-localized enzymes are coloured dark green in the image. First, dihydroxyacetone phosphate (or glycerone phosphate) from glycolysis is used by the cytosolic enzyme glycerol-3-phosphate dehydrogenase [NAD(+)] to synthesize sn-glycerol 3-phosphate. Second, the mitochondrial outer membrane enzyme glycerol-3-phosphate acyltransferase esterifies an acyl-group to the sn-1 position of sn-glycerol 3-phosphate to form 1-acyl-sn-glycerol 3-phosphate (lysophosphatidic acid or LPA). The next three steps are localized to the endoplasmic reticulum membrane. The enzyme 1-acyl-sn-glycerol-3-phosphate acyltransferase converts LPA into phosphatidic acid (1,2-diacyl-sn-glycerol 3-phosphate) by esterifying an acyl-group to the sn-2 position of the glycerol backbone. Next, magnesium-dependent phosphatidate phosphatase catalyzes the conversion of phosphatidic acid into diacylglycerol. Last, the enzyme diacylglycerol O-acyltransferase synthesizes triacylglycerol from diacylglycerol and a fatty acyl-CoA.

Reactions and transport
1. NADH + Dihydroxyacetone phosphate + Hydrogen Ion => NAD + Glycerol 3-phosphate; catalyst: Glycerol-3-phosphate dehydrogenase [NAD(+)], cytoplasmic (Gpd1)
2. Stearoyl-CoA + Glycerol 3-phosphate => Coenzyme A + LPA(18:0/0:0); catalyst: Glycerol-3-phosphate acyltransferase 1, mitochondrial (Gpam)
3. Transport: LPA(18:0/0:0) [Mitochondrial Outer Membrane] => LPA(18:0/0:0) [Endoplasmic Reticulum Membrane]
4. LPA(18:0/0:0) + Docosadienoyl-CoA => Coenzyme A + PA(18:0/22:2(13Z,16Z)); catalyst: 1-acyl-sn-glycerol-3-phosphate acyltransferase beta (Agpat2)
5. Water + PA(18:0/22:2(13Z,16Z)) => DG(18:0/22:2(13Z,16Z)/0:0) + Phosphate; catalyst: Phosphatidate phosphatase LPIN1 (Lpin1)
6. Docosadienoyl-CoA + DG(18:0/22:2(13Z,16Z)/0:0) => Coenzyme A + TG(18:0/22:2(13Z,16Z)/22:2(13Z,16Z)); catalyst: Diacylglycerol O-acyltransferase 1 (Dgat1)

Linked pathways
Glycolysis via Dihydroxyacetone phosphate

Proteins
Diacylglycerol O-acyltransferase 1 (Dgat1, Q9Z2A7); Glycerol-3-phosphate acyltransferase 1, mitochondrial (Gpam, Q61586); Phosphatidate phosphatase LPIN1 (Lpin1, Q91ZP3); 1-acyl-sn-glycerol-3-phosphate acyltransferase beta (Agpat2, Q8K3K7); Glycerol-3-phosphate dehydrogenase [NAD(+)], cytoplasmic (Gpd1, P13707)

Metabolites
Coenzyme A; DG(18:0/22:2(13Z,16Z)/0:0); Dihydroxyacetone phosphate; Docosadienoyl-CoA; Glycerol 3-phosphate; Hydrogen Ion; LPA(18:0/0:0); NAD; NADH; PA(18:0/22:2(13Z,16Z)); Phosphate; Stearoyl-CoA; TG(18:0/22:2(13Z,16Z)/22:2(13Z,16Z)); Water

Pathway: De Novo Triacylglycerol Biosynthesis TG(18:0/22:2(13Z,16Z)/22:2(13Z,16Z)) (SMP0066069, PW067079)